Plant polysaccharide degradation in Streptococcus pneumoniae 459 5
Subsystem of AGORA2 Streptococcus pneumoniae 459 5, a genome-scale metabolic model of Streptococcus pneumoniae 459 5, version 2.01. It holds 8 reactions and 1 gene.

reaction | equation | compartment | EC | gene rule | PMID
a-galactosidase (melibiose) | Water + Melibiose -> D-Galactose + D-glucose | cytosol | 3.2.1.22 | CGSSP4595_RS12315 | -
a-galactosidase (stachyose) | Water + Stachyose <-> D-Galactose + Raffinose | cytosol | 3.2.1.22 | CGSSP4595_RS12315 | -
Raffinose galactohydrolase | Water + Raffinose -> D-Galactose + Sucrose | cytosol | 3.2.1.22 | CGSSP4595_RS12315 | -
sucrose hydrolyzing enzyme | Water + Sucrose -> D-Fructose + D-glucose | cytosol | 3.2.1.26 | - | -
Inulin degradation by beta-2->1-fructanase | 29 Water + Chicory inulin -> 29 D-Fructose + D-glucose | cytosol | - | - | -
Beta-2-1 fructan degradation, extracellular | 2 Water + Kestose (2 fru, 1 glc inulin-type fructo-oligosaccharide) -> 2 D-Fructose + D-glucose | extracellular space | 3.2.1.65 | - | -
Beta-2-1 fructan degradation, extracellular | 4 Water + Kestopentaose (4 fru, 1 glc inulin-type fructo-oligosaccharide) -> 4 D-Fructose + D-glucose | extracellular space | 3.2.1.65 | - | -
Beta-2-1 fructan degradation, extracellular | 3 Water + Kestotetraose (3 fru, 1 glc inulin-type fructo-oligosaccharide) -> 3 D-Fructose + D-glucose | extracellular space | 3.2.1.65 | - | -